L_lactis_310 (DriesClose/Validation-PaRMMoSaHN): adipate degradation
Organism: an organism or community that the file does not name
4 reactions and 3 genes.

1. Succinate:CoA ligase (ADP-forming), EC 6.2.1.5
   ATP + CoA + Succinate ⇌ Phosphate + ADP + Succinyl-CoA  (cytosol)

2. Succinyl-CoA:acetyl-CoA C-acyltransferase, EC 2.3.1.9, 2.3.1.16
   CoA + 3-Oxoadipyl-CoA → Acetyl-CoA + Succinyl-CoA  (cytosol)
   Genes: MAHDIM_08525 or MAHDIM_10125

3. Itaconate:CoA ligase (ADP-forming), EC 6.2.1.5
   H+ + ATP + CoA + Itaconate ⇌ Phosphate + ADP + Itaconyl-CoA  (cytosol)

4. 3-Hydroxy-2-methylpropanoate:NAD+ oxidoreductase, EC 1.1.1.31
   NAD + (2R)-3-hydroxy-2-methylpropanoate ⇌ H+ + NADH + (2S)-2-methyl-3-oxopropanoate  (cytosol)
   Genes: MAHDIM_12565